Cardiolipin Biosynthesis CL(18:1(9Z)/22:5(4Z,7Z,10Z,13Z,16Z)/20:4(5Z,8Z,11Z,14Z)/18:1(11Z)) (SMP0071066, PW072082)

Organism: Mus musculus
Category: Metabolic
Propagated by homology from PW030047

Description
Cardiolipin (CL) is an important component of the inner mitochondrial membrane where it constitutes about 20% of the total lipid composition. It is essential for the optimal function of numerous enzymes that are involved in mitochondrial energy metabolism (Wikipedia). Cardiolipin biosynthesis occurs mainly in the mitochondria, but there also exists an alternative synthesis route for CDP-diacylglycerol that takes place in the endoplasmic reticulum. This second route may supplement this pathway. All membrane-localized enzymes are coloured dark green in the image. First, dihydroxyacetone phosphate (or glycerone phosphate) from glycolysis is used by the cytosolic enzyme glycerol-3-phosphate dehydrogenase [NAD(+)] to synthesize sn-glycerol 3-phosphate. Second, the mitochondrial outer membrane enzyme glycerol-3-phosphate acyltransferase esterifies an acyl-group to the sn-1 position of sn-glycerol 3-phosphate to form 1-acyl-sn-glycerol 3-phosphate (lysophosphatidic acid or LPA). Third, the enzyme 1-acyl-sn-glycerol-3-phosphate acyltransferase converts LPA into phosphatidic acid (PA or 1,2-diacyl-sn-glycerol 3-phosphate) by esterifying an acyl-group to the sn-2 position of the glycerol backbone. PA is then transferred to the inner mitochondrial membrane to continue cardiolipin synthesis. Fourth, magnesium-dependent phosphatidate cytidylyltransferase catalyzes the conversion of PA into CDP-diacylglycerol. Fifth, CDP-diacylglycerol--glycerol-3-phosphate 3-phosphatidyltransferase synthesizes phosphatidylglycerophosphate (PGP). Sixth, phosphatidylglycerophosphatase and protein-tyrosine phosphatase dephosphorylates PGP to form phosphatidylglycerol (PG). Last, cardiolipin synthase catalyzes the synthesis of cardiolipin by transferring a phosphatidyl group from a second CDP-diacylglycerol to PG. It requires a divalent metal cation cofactor.

Proteins
Glycerol-3-phosphate acyltransferase 1, mitochondrial (Gpam, Q61586); Phosphatidylglycerophosphatase and protein-tyrosine phosphatase 1 (Ptpmt1, Q66GT5); CDP-diacylglycerol--glycerol-3-phosphate 3-phosphatidyltransferase, mitochondrial (Pgs1, Q8BHF7); Phosphatidate cytidylyltransferase 2 (Cds2, Q99L43); 1-acyl-sn-glycerol-3-phosphate acyltransferase epsilon (Agpat5, Q9D1E8); Cardiolipin synthase (CMP-forming) (Crls1, Q80ZM8); Glycerol-3-phosphate dehydrogenase [NAD(+)], cytoplasmic (Gpd1, P13707)

Metabolites
CDP-DG(18:1(9Z)/22:5(4Z,7Z,10Z,13Z,16Z)); CDP-DG(20:4(5Z,8Z,11Z,14Z)/18:1(11Z)); CL(18:1(9Z)/22:5(4Z,7Z,10Z,13Z,16Z)/20:4(5Z,8Z,11Z,14Z)/18:1(11Z)); Coenzyme A; Cytidine monophosphate; Cytidine triphosphate; Dihydroxyacetone phosphate; Glycerol 3-phosphate; Hydrogen Ion; LPA(18:1(9Z)/0:0); NAD; NADH; Oleoyl-CoA; Osbondoyl-CoA; PA(18:1(9Z)/22:5(4Z,7Z,10Z,13Z,16Z)); PG(18:1(9Z)/22:5(4Z,7Z,10Z,13Z,16Z)); PGP(18:1(9Z)/22:5(4Z,7Z,10Z,13Z,16Z)); Phosphate; Pyrophosphate; Water

Reactions
1. NADH + Dihydroxyacetone phosphate + Hydrogen Ion => NAD + Glycerol 3-phosphate; catalysed by Glycerol-3-phosphate dehydrogenase [NAD(+)], cytoplasmic (Gpd1)
2. Oleoyl-CoA + Glycerol 3-phosphate => Coenzyme A + LPA(18:1(9Z)/0:0); catalysed by Glycerol-3-phosphate acyltransferase 1, mitochondrial (Gpam)
3. Osbondoyl-CoA + LPA(18:1(9Z)/0:0) => Coenzyme A + PA(18:1(9Z)/22:5(4Z,7Z,10Z,13Z,16Z)); catalysed by 1-acyl-sn-glycerol-3-phosphate acyltransferase epsilon (Agpat5)
4. Transport: PA(18:1(9Z)/22:5(4Z,7Z,10Z,13Z,16Z)) [Mitochondrial Outer Membrane] => PA(18:1(9Z)/22:5(4Z,7Z,10Z,13Z,16Z)) [Mitochondrial Inner Membrane]
5. Cytidine triphosphate + PA(18:1(9Z)/22:5(4Z,7Z,10Z,13Z,16Z)) => CDP-DG(18:1(9Z)/22:5(4Z,7Z,10Z,13Z,16Z)) + Pyrophosphate; catalysed by Phosphatidate cytidylyltransferase 2 (Cds2); EC 2.7.7.41
6. CDP-DG(18:1(9Z)/22:5(4Z,7Z,10Z,13Z,16Z)) + Glycerol 3-phosphate => Cytidine monophosphate + PGP(18:1(9Z)/22:5(4Z,7Z,10Z,13Z,16Z)); catalysed by CDP-diacylglycerol--glycerol-3-phosphate 3-phosphatidyltransferase, mitochondrial (Pgs1); EC 2.7.8.5
7. Water + PGP(18:1(9Z)/22:5(4Z,7Z,10Z,13Z,16Z)) => PG(18:1(9Z)/22:5(4Z,7Z,10Z,13Z,16Z)) + Phosphate; catalysed by Phosphatidylglycerophosphatase and protein-tyrosine phosphatase 1 (Ptpmt1)
8. CDP-DG(20:4(5Z,8Z,11Z,14Z)/18:1(11Z)) + PG(18:1(9Z)/22:5(4Z,7Z,10Z,13Z,16Z)) => Cytidine monophosphate + CL(18:1(9Z)/22:5(4Z,7Z,10Z,13Z,16Z)/20:4(5Z,8Z,11Z,14Z)/18:1(11Z)); catalysed by Cardiolipin synthase (CMP-forming) (Crls1)

Linked pathways
Glycolysis via Dihydroxyacetone phosphate

References
PMID 22409430